AGORA2 Streptococcus mutans TCI 123: Tyrosine metabolism
Organism: Streptococcus mutans TCI 123
5 reactions and 12 genes.

- 3,4-Dihydroxymandelaldehyde + H+ + NADH <-> 3,4-Dihydroxyphenylethyleneglycol + NAD+ in the cytosol. 3, 4-Dihydroxyphenylethyleneglycol:NAD+ Oxidoreductase (EC 1.1.1.1), encoded by K73_RS0108385 or K73_RS0100595.
- NAD+ + Prephenate -> 3-(4-hydroxyphenyl)pyruvate + CO2 + NADH in the cytosol. prephenate dehydrogenase (EC 1.3.1.12), encoded by K73_RS0103510 or WP_002271132.1.
- 2-Oxoglutarate + L-tyrosine <-> 3-(4-hydroxyphenyl)pyruvate + L-glutamate in the cytosol. Tyrosine Transaminase (EC 2.6.1.1, 2.6.1.5, 2.6.1.57, 2.6.1.9), encoded by (K73_RS0102890 or K73_RS0103660 or K73_RS0105950 or WP_002278564.1) or K73_RS0100145 or ((WP_002263171.1 or K73_RS0105760) and unknown gene).
- NADP+ + Prephenate -> 3-(4-hydroxyphenyl)pyruvate + CO2 + NADPH in the cytosol. PrephenateNADP+ oxidoreductase(decarboxylating) (EC 1.3.1.13), encoded by K73_RS0103510 or WP_002271132.1.
- ATP + H+ + Protein tyrosine <-> Protein Tyrosine Phosphate + ADP in the cytosol. ATP:[protein]-L-tyrosine O-phosphotransferase (receptor-type), encoded by WP_002263236.1.